# Carbapenem biosynthesis - Brevibacillus sp. NSP2.1
KEGG pathway brep00332
Organism: Brevibacillus sp. NSP2.1 (Prokaryotes > Bacteria > Bacilli > Brevibacillus)
Projected from a reference pathway through KEGG orthologs, so not all of it need apply to this organism.
Only part of this genome's gene assignments is listed here.
Class: Metabolism > Biosynthesis of other secondary metabolites

Carbapenems are broad-spectrum beta-lactam antibiotics, which are often considered as the antibiotics of last resort. A naturally occurring carbapenem, thienamycin, was first discovered in Streptomyces cattleya. This diagram shows how a simple carbapenem, carbapenem-3-carboxylate, is synthesized from malonyl-CoA and pyrroline-5-carboxylate. For structurally complex carbapenems, such as thienamycin, olivanic acid, epi-thienamycin and carbapenems of the OA-6129 group, uncertainty remains about the mechanism and timing for the inversion of the C-5 carbapenam bridgehead, the desaturation of the C-2/C-3 bond and the attachment of the C-2 and C-6 side chains.

Reactions:
L-Glutamate => L-Glutamyl 5-phosphate. ATP + L-Glutamate <=> ADP + L-Glutamyl 5-phosphate (R00239, EC 2.7.2.11). Catalysed by glutamate 5-kinase: proB (M655_005020).
